assimilatory sulfate reduction III in an organism or community that the file does not name
Subsystem of output (mishakula-group/BioEMMA_article), a genome-scale metabolic model of an organism or community that the file does not name. It holds 4 reactions and 4 genes.

1. ATP:sulfate adenylyltransferase, EC 2.7.7.4
   ATP + Sulfate <-> PPi + APS  (cytosol)
   Genes: BJKHBEAE_00803 and BJKHBEAE_00804
   KEGG R00529; MetaNetX MNXR104240

2. hydrogen-sulfide:NADP+ oxidoreductase, EC 1.8.1.2
   3 H+ + 3 NADPH + Sulfite -> 3 H2O + 3 NADP + H2S  (cytosol)
   Genes: BJKHBEAE_00815 and BJKHBEAE_00816
   KEGG R00858; MetaNetX MNXR104650

3. Hydrogen selenide:NADP+ oxidoreductase, EC 1.8.1.2
   3 H2O + 4 NADP + Selenide <-> 2 H+ + 4 NADPH + Selenite  (cytosol)
   Genes: BJKHBEAE_00815 and BJKHBEAE_00816

4. ATP:selenate adenylyltransferase, EC 2.7.7.4
   ATP + Selenate -> PPi + H+ + Adenylylselenate  (cytosol)
   Genes: BJKHBEAE_00803 and BJKHBEAE_00804
   KEGG R04929; MetaNetX MNXR109227

Genes: BJKHBEAE_00803, BJKHBEAE_00804, BJKHBEAE_00815, BJKHBEAE_00816